Butanoate metabolism in Lactococcus garvieae ATCC 49156
Subsystem of EMBL GEMs Lactococcus garvieae ATCC 49156, a genome-scale metabolic model of Lactococcus garvieae ATCC 49156. It holds 3 reactions and 1 gene.
The model file names no subsystems; reactions are grouped by the subsystem or pathway that their identifiers have in BiGG, VMH, KEGG or MetaCyc, so a group may be only a fragment of its pathway.

1. Butyrate kinase, EC 2.7.2.7
   ATP + Butyrate (n-C4:0) -> ADP + Butanoyl phosphate  (cytosol)

2. Phosphate butyryltransferase, EC 2.3.1.19
   Butanoyl-CoA + Phosphate <-> CoA + Butanoyl phosphate  (cytosol)
   Genes: pta

3. HCO3 equilibration reaction, EC 4.2.1.1
   CO2 + H2O <-> H+ + Bicarbonate  (cytosol)
   Genes: none (spontaneous)